allFastcore_output (diCenzo-GC/Tn-Core): Exchange and demand reactions
Organism: an organism or community that the file does not name
45 reactions.

Boundary reactions, extracellular space, both ways: Mg; H+; fe3; K+; Zn2+; Phosphate; Sulfate; Mn2+; D-Glucose; H2O; Na+; NH3; Fe2+; BIOT; Ca2+; Thiamin; Co2+; O2.

Boundary reactions, extracellular space, leaves the system: Choline; L-Lysine; Fumarate; L-Proline; L-Methionine; XAN; D-Ribose; L-Aspartate; GLCN; HYXN; Succinate; PPi; Glycine; Uracil; Urea; Allantoin; CO2; 4-Hydroxy-benzylalcohol; 5-Methylthioadenosine; Stachydrine; D-Mannose; L-Malate; Cbl.

Boundary reactions, cytosol, leaves the system: Biomass.

Boundary reactions, cytosol, both ways: tetradecenoate; tRNA(Asn); tRNA(Asp).